Lactobacillus acetotolerans strain UBA5427 (Tjmoutinho/Lactobacillus): Chloroalkane and chloroalkene degradation
Organism: Lactobacillus acetotolerans
3 reactions and 2 genes.
The model file names no subsystems; reactions are grouped by the subsystem or pathway that their identifiers have in BiGG, VMH, KEGG or MetaCyc, so a group may be only a fragment of its pathway.

1. trans-3-Chloro-2-propene-1-ol:NAD+ oxidoreductase, EC 1.1.1.1
   NAD + trans-3-Chloro-2-propene-1-ol <-> NADH + H+ + 3-Chloroallyl aldehyde  (cytosol)
   Genes: 1600_._25_._peg_._504

2. cis-3-Chloro-2-propene-1-ol:NAD+ oxidoreductase, EC 1.1.1.1
   NAD + cis-3-Chloro-2-propene-1-ol <-> NADH + H+ + cis-3-Chloroallyl aldehyde  (cytosol)
   Genes: 1600_._25_._peg_._504

3. dichloromethane chloride-lyase (adding H2O; chloride-hydrolysing; formaldehyde-forming), EC 4.5.1.3
   H2O + Dichloromethane <-> Formaldehyde + 2 H+ + 2 Cl-  (cytosol)
   Genes: 1600_._25_._peg_._727

Genes: 1600_._25_._peg_._504, 1600_._25_._peg_._727